SRR9206120.asm1 (Gibbons-Lab/2021_microbiome_course_data): Polyprenyl Metabolism
Organism: an organism or community that the file does not name
8 reactions and 4 genes.
The model file names no subsystems; reactions are grouped by the subsystem or pathway that their identifiers have in BiGG, VMH, KEGG or MetaCyc, so a group may be only a fragment of its pathway.

1. HMEDS
   2-C-methyl-D-erythritol 2,4-cyclodiphosphate + 2 Reduced ferredoxin => 2 Oxidized ferredoxin + H2O + Hmbpp c  (cytosol)
   Genes: k141_113_2

2. HMEDR
   2 H+ + Hmbpp c + NADH => H2O + Isopentenyl diphosphate + NAD+  (cytosol)
   Genes: k141_60_73

3. DCPDPS
   Farnesyl diphosphate + 7 Isopentenyl diphosphate => (E,E,E,E,E,E,E,Z,Z) Decaprenyl diphosphate + 7 Diphosphate  (cytosol)

4. UDPDPS2
   (E,E,E,E,E,E,E,Z,Z) Decaprenyl diphosphate + Isopentenyl diphosphate + H+ => Diphosphate + Undecaprenyl diphosphate  (cytosol)
   Genes: k141_105_26

5. Decaprenyl synthase (DPPS), EC 2.5.1.91
   Farnesyl diphosphate + 7 Isopentenyl diphosphate => All trans Decaprenyl diphosphate + 7 Diphosphate  (cytosol)
   Genes: k141_105_26 or k141_49_6

6. Undecaprenyl-diphosphate synthase (UDPDPS)
   All trans Decaprenyl diphosphate + Isopentenyl diphosphate + H+ => Diphosphate + Undecaprenyl diphosphate  (cytosol)
   Genes: k141_105_26

7. IPDPUDCT
   Geranylgeranyl diphosphate + 7 Isopentenyl diphosphate + H+ => 7 Diphosphate + Undecaprenyl diphosphate  (cytosol)
   Genes: k141_105_26

8. 2C-methyl-D-erythritol 2,4 cyclodiphosphate dehydratase (MECDPDH)
   2-C-methyl-D-erythritol 2,4-cyclodiphosphate + H+ => 1-hydroxy-2-methyl-2-(E)-butenyl 4-diphosphate + H2O  (cytosol)
   Genes: k141_113_2